One subsystem of AGORA2 Staphylococcus epidermidis VCU127, a genome-scale metabolic model of Staphylococcus epidermidis VCU127, version 2.01: 12 reactions and 13 genes.

reaction | equation | compartment | EC | gene rule | PMID
3-deoxy-D-arabino-heptulosonate 7-phosphate synthetase | D-Erythrose 4-phosphate + H2O + Phosphoenolpyruvate → 2-Dehydro-3-deoxy-D-arabino-heptonate 7-phosphate + phosphate | cytosol | 4.1.2.15 | unknown genes and SEVCU127_RS04900 | -
3-dehydroquinate synthase | 2-Dehydro-3-deoxy-D-arabino-heptonate 7-phosphate → 3-Dehydroquinate + phosphate | cytosol | 4.2.3.4 | aroB [WP_001831320.1] or SEVCU127_RS05435 | -
3-dehydroquinate dehydratase, irreversible | 3-Dehydroquinate → 3-Dehydroshikimate + H2O | cytosol | 4.2.1.10 | SEVCU127_RS09535 | -
shikimate dehydrogenase | 3-Dehydroshikimate + H+ + NADPH ⇌ NADP+ + Shikimate | cytosol | 1.1.1.25 | SEVCU127_RS04425 or aroE [WP_001831091.1] | -
shikimate kinase | ATP + Shikimate → ADP + H+ + Shikimate 5-phosphate | cytosol | 2.7.1.71 | 904343.3.1321_1.peg | -
3-phosphoshikimate 1-carboxyvinyltransferase | Phosphoenolpyruvate + Shikimate 5-phosphate ⇌ 5-O-(1-Carboxyvinyl)-3-phosphoshikimate + phosphate | cytosol | 2.5.1.19 | 904343.3.1170_6.peg | -
chorismate synthase | 5-O-(1-Carboxyvinyl)-3-phosphoshikimate → chorismate + phosphate | cytosol | 4.2.3.5 | 904343.3.1172.peg | -
chorismate mutase | chorismate → Prephenate | cytosol | 5.4.99.5 | 904343.3.1280_10.peg | -
L-arogenate:2-oxoglutarate aminotransferase | L-Arogenate + Oxaloacetate ⇌ L-aspartate + Prephenate | cytosol | 2.6.1.57 | 904343.3.2207_21.peg | -
prephenate dehydratase | H+ + Prephenate → CO2 + H2O + keto-phenylpyruvate | cytosol | 4.2.1.51 | 904343.3.2235_13.peg | -
D-Phenylalanine:2-oxoglutarate aminotransferase | 2-Oxoglutarate + D-Phenylalanine ⇌ D-Glutamate + keto-phenylpyruvate | cytosol | - | dat [WP_001830829.1] | -
Phenylalanine Transaminase | 2-Oxoglutarate + L-phenylalanine ⇌ L-glutamate + keto-phenylpyruvate | cytosol | 2.6.1.1, 2.6.1.42, 2.6.1.5, 2.6.1.57, 2.6.1.58, 2.6.1.9 | 904343.3.2207_21.peg | -

Subsystem: Phenylalanine metabolism